Tyrosine metabolism - Limosilactobacillus reuteri subsp. reuteri DSM 20016
KEGG pathway lre00350
Organism: Limosilactobacillus reuteri subsp. reuteri DSM 20016 (Prokaryotes > Bacteria > Bacilli > Limosilactobacillus)
Genes are placed on KEGG's reference pathway by orthology. The organism may not use every step.
Class: Metabolism > Amino acid metabolism

## Reactions
- 4-Hydroxyphenylacetaldehyde => 4-Hydroxyphenylethanol. 4-Hydroxyphenylethanol + NAD+ <=> 4-Hydroxyphenylacetaldehyde + NADH + H+ (R04304, EC 1.1.1.90). Catalysed by aryl-alcohol dehydrogenase: Lreu_1578.
- 2-Hydroxyhepta-2,4-dienedioate => 2,4-Dihydroxyhept-2-enedioate. 2-Hydroxyhepta-2,4-dienedioate + H2O <=> 2,4-Dihydroxyhept-2-enedioate (R06897, EC 4.2.1.-). Catalysed by 2-oxo-hept-3-ene-1,7-dioate hydratase: Lreu_0259.
- Succinate semialdehyde => Succinate. Succinate semialdehyde + NAD+ + H2O <=> Succinate + NADH + H+ (R00713, EC 1.2.1.16). Catalysed by succinate-semialdehyde dehydrogenase / glutarate-semialdehyde dehydrogenase: Lreu_0034.
- Succinate semialdehyde => Succinate. Succinate semialdehyde + NADP+ + H2O <=> Succinate + NADPH + H+ (R00714, EC 1.2.1.16, 1.2.1.79). Catalysed by succinate-semialdehyde dehydrogenase / glutarate-semialdehyde dehydrogenase: Lreu_0034.
- 2-Oxohept-3-enedioate => 2,4-Dihydroxyhept-2-enedioate. 2-Oxohept-3-enedioate + H2O <=> 2,4-Dihydroxyhept-2-enedioate (R04132, EC 4.2.1.-). Catalysed by 2-oxo-hept-3-ene-1,7-dioate hydratase: Lreu_0259.
- 3,4-Dihydroxyphenylethyleneglycol <=> 3,4-Dihydroxymandelaldehyde. 3,4-Dihydroxyphenylethyleneglycol + NAD+ <=> 3,4-Dihydroxymandelaldehyde + NADH + H+ (R04880, EC 1.1.1.1). Catalysed by acetaldehyde dehydrogenase / alcohol dehydrogenase: Lreu_0321; alcohol dehydrogenase, propanol-preferring: Lreu_1496, Lreu_1535.
